Path2Models BMID000000141234: genome-scale metabolic model of Thermoanaerobacter tengcongensis (strain DSM 15242 / JCM 11007 / NBRC 100824 / MB4)
Generated automatically from KEGG and MetaCyc with the SuBliMinaL Toolbox for the Path2Models project (PMID 24180668). The file also holds 956 placeholder transport steps without genes, one for each metabolite, which are not listed.

The model has 938 reactions, 1852 metabolites and 542 genes. Metabolites by compartment: intracellular 910, extracellular 909, biomass 33.
The model assigns no subsystems; reactions are grouped by the KEGG pathway of their KEGG reaction, so a group may be only a fragment of its pathway. Arrows are two-way because the pipeline did not curate directions.

Subsystems (reactions, genes):
- Reactions with no subsystem: 138, 73
- Purine metabolism: 84, 56
- Pyrimidine metabolism: 73, 49
- Fatty acid biosynthesis: 42, 12
- Glycolysis / Gluconeogenesis: 41, 42
- Arginine and proline metabolism: 38, 36
- Amino sugar and nucleotide sugar metabolism: 35, 40
- Phenylalanine, tyrosine and tryptophan biosynthesis: 29, 26
- Pyruvate metabolism: 27, 37
- Cysteine and methionine metabolism: 27, 21
- Glycine, serine and threonine metabolism: 26, 29
- Aminoacyl-tRNA biosynthesis: 26, 29
- Methane metabolism: 25, 30
- Alanine, aspartate and glutamate metabolism: 25, 25
- One carbon pool by folate: 23, 10
- Valine, leucine and isoleucine biosynthesis: 23, 11
- Carbon fixation pathways in prokaryotes: 22, 44
- Pentose phosphate pathway: 20, 19
- Fructose and mannose metabolism: 19, 20
- Citrate cycle (TCA cycle): 19, 28
- Glyoxylate and dicarboxylate metabolism: 19, 17
- Carbon fixation in photosynthetic organisms: 17, 15
- Starch and sucrose metabolism: 17, 17
- Galactose metabolism: 17, 17
- Terpenoid backbone biosynthesis: 17, 16
- Lysine biosynthesis: 17, 18
- Porphyrin and chlorophyll metabolism: 17, 13
- Valine, leucine and isoleucine degradation: 16, 27
- Butanoate metabolism: 16, 21
- Histidine metabolism: 16, 16
- Folate biosynthesis: 16, 8
- Peptidoglycan biosynthesis: 15, 15
- Pantothenate and CoA biosynthesis: 14, 13
- Glycerophospholipid metabolism: 12, 13
- Thiamine metabolism: 12, 11
- Nicotinate and nicotinamide metabolism: 11, 7
- Selenocompound metabolism: 10, 10
- Phenylalanine metabolism: 9, 7
- Biotin metabolism: 9, 9
- Fatty acid degradation: 8, 6
- Tryptophan metabolism: 8, 6
- Ubiquinone and other terpenoid-quinone biosynthesis: 8, 8
- Cyanoamino acid metabolism: 8, 6
- Nitrogen metabolism: 8, 10
- Glycerolipid metabolism: 8, 10
- Lysine degradation: 7, 10
- Glutathione metabolism: 6, 6
- Biosynthesis of unsaturated fatty acids: 6, 8
- Propanoate metabolism: 6, 10
- D-Glutamine and D-glutamate metabolism: 6, 14
- Tyrosine metabolism: 6, 7
- Lipoic acid metabolism: 6, 3
- Pentose and glucuronate interconversions: 5, 4
- Benzoate degradation: 5, 4
- C5-Branched dibasic acid metabolism: 5, 6
- Aminobenzoate degradation: 5, 6
- Taurine and hypotaurine metabolism: 4, 9
- Sphingolipid metabolism: 4, 3
- Fatty acid elongation: 3, 3
- Sulfur metabolism: 3, 4
- Glucosinolate biosynthesis: 3, 3
- Tropane, piperidine and pyridine alkaloid biosynthesis: 3, 5
- Polycyclic aromatic hydrocarbon degradation: 3, 1
- Chloroalkane and chloroalkene degradation: 3, 2
- Riboflavin metabolism: 3, 1
- Novobiocin biosynthesis: 2, 5
- Isoquinoline alkaloid biosynthesis: 2, 4
- Styrene degradation: 2, 1
- D-Alanine metabolism: 2, 3
- Streptomycin biosynthesis: 2, 4
- Lipopolysaccharide biosynthesis: 2, 1
- Naphthalene degradation: 2, 1
- Vitamin B6 metabolism: 2, 3
- Glycosphingolipid biosynthesis - ganglio series: 2, 1
- Retinol metabolism: 2, 1
- Glycosaminoglycan degradation: 2, 1
- Phenylpropanoid biosynthesis: 2, 1
- Inositol phosphate metabolism: 1, 1
- Synthesis and degradation of ketone bodies: 1, 1
- beta-Alanine metabolism: 1, 1
- Caprolactam degradation: 1, 1
- Benzoxazinoid biosynthesis: 1, 1
- Butirosin and neomycin biosynthesis: 1, 3
- Ascorbate and aldarate metabolism: 1, 2
- Zeatin biosynthesis: 1, 1
- Biosynthesis of ansamycins: 1, 1
- Ethylbenzene degradation: 1, 1
- Bisphenol degradation: 1, 1
- Nitrotoluene degradation: 1, 2
- Dioxin degradation: 1, 0
- Xylene degradation: 1, 0
- Atrazine degradation: 1, 1

Biomass reaction BIOMASS_REACTION: glycine + L-tyrosine zwitterion + L-aspartate(1-) + L-lysinium(1+) + L-threonine zwitterion + L-isoleucine zwitterion + L-leucine zwitterion + L-valine zwitterion + L-argininium(1+) + L-asparagine zwitterion + glutamate(1-) + L-glutamine zwitterion + L-proline + L-histidine zwitterion + L-alanine zwitterion + L-serine + L-cysteine zwitterion + L-methionine zwitterion + L-phenylalanine + L-tryptophan zwitterion + AMP + GMP(3-) + CMP + UMP(2-) + dAMP + dGMP(2-) + dCMP(2-) + dTMP + glycogen + ATP => ADP + phosphate + biomass